Model Exported from COBRA Toolbox (medeirosfilho1/Integration-paeruginosa): ATP-driven transport
Organism: Pseudomonas aeruginosa PAO1
4 reactions and 9 genes.
The model file names no subsystems; reactions are grouped by the subsystem or pathway that their identifiers have in BiGG, VMH, KEGG or MetaCyc, so a group may be only a fragment of its pathway.

- ATP C10H12N5O13P3 [cytoplasm] + H2O [cytoplasm] + L-Asparagine [extracellular] → ADP C10H12N5O10P2 [cytoplasm] + L-Asparagine [cytoplasm] + H+ [cytoplasm] + Phosphate [cytoplasm]. L-asparagine transport via ABC system, encoded by PA3858.
- ATP C10H12N5O13P3 [cytoplasm] + H2O [cytoplasm] + Nitrate [extracellular] → ADP C10H12N5O10P2 [cytoplasm] + H+ [cytoplasm] + Nitrate [cytoplasm] + Phosphate [cytoplasm]. NO3abc, encoded by PA2327 and PA2328 and PA2329.
- ATP C10H12N5O13P3 [cytoplasm] + H2O [cytoplasm] + L-Threonine [extracellular] → ADP C10H12N5O10P2 [cytoplasm] + H+ [cytoplasm] + Phosphate [cytoplasm] + L-Threonine [cytoplasm]. L-threonine transport via ABC system, encoded by braG [PA1070] and braF [PA1071] and braE [PA1072] and braD [PA1073] and braC [PA1074].
- ATP C10H12N5O13P3 [cytoplasm] + H2O [cytoplasm] + L-Serine [extracellular] → ADP C10H12N5O10P2 [cytoplasm] + H+ [cytoplasm] + Phosphate [cytoplasm] + L-Serine [cytoplasm]. L-serine transport via ABC system, no gene assigned.

Genes: PA3858, PA2327, PA2328, PA2329, braG, braF, braE, braD, braC